One subsystem of 571438.0 (lanl/friendlyNets), a genome-scale metabolic model of Desulfovibrio legallii: 13 reactions and 8 genes.
The model file names no subsystems; reactions are grouped by the subsystem or pathway that their identifiers have in BiGG, VMH, KEGG or MetaCyc, so a group may be only a fragment of its pathway.

- Pyruvate + L-Aspartate4-semialdehyde <=> (2S,4S)-4-Hydroxy-2,3,4,5-tetrahydrodipicolinate + H2O + H+ in the cytosol. L-aspartate-4-semialdehyde hydro-lyase [adding pyruvate and cyclizing; (2S,4S)-4-hydroxy-2,3,4,5-tetrahydrodipicolinate-forming] (EC 4.3.3.7), encoded by SDF75610.1.
- H2O + NADP + tetrahydrodipicolinate <=> NADPH + H+ + (2S,4S)-4-Hydroxy-2,3,4,5-tetrahydrodipicolinate in the cytosol. 2,3,4,5-tetrahydrodipicolinate:NADP+ 4-oxidoreductase, encoded by SDF35706.1.
- H2O + NAD + tetrahydrodipicolinate <=> NADH + H+ + (2S,4S)-4-Hydroxy-2,3,4,5-tetrahydrodipicolinate in the cytosol. 2,3,4,5-tetrahydrodipicolinate:NAD+ 4-oxidoreductase (EC 1.17.1.8), encoded by SDF35706.1.
- L-2-Amino-6-oxopimelate => H2O + H+ + tetrahydrodipicolinate in the cytosol. rxn03012 (EC 3.5.99.-), no gene assigned.
- NADP + tetrahydrodipicolinate <=> NADPH + H+ + Dihydrodipicolinate in the cytosol. 2,3,4,5-Tetrahydrodipicolinate:NADP+ oxidoreductase (EC 1.3.1.26), encoded by SDF35706.1.
- H2O + Acetyl-CoA + tetrahydrodipicolinate => CoA + L-2-Acetamido-6-oxopimelate in the cytosol. Acetyl-CoA:L-2,3,4,5-tetrahydrodipicolinate N2-acetyltransferase (EC 2.3.1.89), no gene assigned.
- L-2-Acetamido-6-oxopimelate + L-Glutamate => N-acetyl-LL-2,6-diaminopimelate + 2-Oxoglutarate in the cytosol. Acetyl-L,L-diaminopimelate aminotransferase (EC 2.6.1.-), no gene assigned.
- 2-Oxoglutarate + LL-2,6-Diaminopimelate => tetrahydrodipicolinate + H2O + L-Glutamate + H+ in the cytosol. LL-2,6-diaminoheptanedioate:2-oxoglutarate aminotransferase (EC 2.6.1.83), encoded by SDF48586.1.
- H2O + N-acetyl-LL-2,6-diaminopimelate => Acetate + LL-2,6-Diaminopimelate in the cytosol. N6-Acetyl-LL-2,6-diaminoheptanedioate amidohydrolase (EC 3.5.1.47), no gene assigned.
- LL-2,6-Diaminopimelate <=> meso-2,6-Diaminopimelate in the cytosol. LL-2,6-Diaminoheptanedioate 2-epimerase (EC 5.1.1.7), encoded by SDF72727.1 or SDF48562.1.
- UDP-N-acetylmuramoyl-L-alanyl-D-glutamate + ATP + meso-2,6-Diaminopimelate => UDP-N-acetylmuramoyl-L-alanyl-D-gamma-glutamyl-meso-2-6-diaminopimelate + ADP + Phosphate + H+ in the cytosol. UDP-N-acetylmuramoyl-L-alanyl-D-glutamate:(L)-meso-2,6-diaminoheptanedioate gamma-ligase (ADP-forming) (EC 6.3.2.13), encoded by SDF49892.1.
- ATP + Ala-Ala + UDP-N-acetylmuramoyl-L-alanyl-D-gamma-glutamyl-meso-2-6-diaminopimelate => ADP + Phosphate + H+ + UDP-N-acetylmuramoyl-L-alanyl-D-glutamyl-6-carboxy-L-lysyl-D-alanyl- D-alanine in the cytosol. UDP-N-acetylmuramoyl-L-alanyl-D-glutamyl-meso-2,6-diaminoheptanedioate:D-alanyl-D-alanine ligase(ADP-forming) (EC 6.3.2.10, 6.3.2.15), encoded by SDF49922.1.
- H+ + meso-2,6-Diaminopimelate => CO2 + L-Lysine in the cytosol. meso-2,6-diaminoheptanedioate carboxy-lyase (L-lysine-forming) (EC 4.1.1.20), encoded by SDF29148.1.

Genes: SDF72727.1, SDF48562.1, SDF49892.1, SDF29148.1, SDF48586.1, SDF49922.1, SDF35706.1, SDF75610.1

Subsystem: Lysine biosynthesis